One subsystem of AGORA2 Cutibacterium acnes SK187, a genome-scale metabolic model of Cutibacterium acnes SK187, version 2.01: 22 reactions and 29 genes.

reaction | equation | compartment | EC | gene rule | PMID
arabinose isomerase | D-Arabinose <=> D-ribulose | cytosol | 5.3.1.3 | - | -
D-Ribulokinase | ATP + D-ribulose => ADP + H+ + D-ribulose 5-phosphate(2-) | cytosol | 2.7.1.47 | - | -
Ribulose 5-Phosphate 3-Epimerase | D-ribulose 5-phosphate(2-) <=> D-xylulose 5-phosphate(2-) | cytosol | 5.1.3.1 | HMPREF1034_RS05115 or WP_002516775.1 | -
D-xylulose-5-phosphate:thiamin diphosphate glycolaldehydetransferase | H+ + Thiamine diphosphate + D-xylulose 5-phosphate(2-) <=> alpha,beta-Dihydroxyethyl-ThDP + Glyceraldehyde 3-phosphate | cytosol | - | WP_002518991.1 | -
2-Deoxy-D-ribose-5-phosphate acetaldehyde-lyase | 2-deoxy-D-ribose 5-phosphate(2-) <=> Acetaldehyde + Glyceraldehyde 3-phosphate | cytosol | 4.1.2.4 | HMPREF1034_RS02725 or HMPREF1034_RS05020 | -
2-dehydro-3-deoxy-D-gluconate-6-phosphate | 2-Dehydro-3-deoxy-D-gluconate 6-phosphate <=> Glyceraldehyde 3-phosphate + Pyruvate | cytosol | 4.1.2.14 | 686659.3.1690_1.peg or 686659.3.415_1.peg | -
Transaldolase | Glyceraldehyde 3-phosphate + Sedoheptulose 7-phosphate <=> D-Erythrose 4-phosphate + D-Fructose 6-phosphate | cytosol | 2.2.1.2 | 686659.3.489_41.peg | -
Sedoheptulose 1,7-bisphosphate D-glyceraldehyde-3-phosphate-lyase | Sedoheptulose 1,7-bisphosphate <=> Dihydroxyacetone phosphate + D-Erythrose 4-phosphate | cytosol | 4.1.2.13 | HMPREF1034_RS03575 or HMPREF1034_RS03525 | -
Transketolase | D-Erythrose 4-phosphate + D-xylulose 5-phosphate(2-) <=> D-Fructose 6-phosphate + Glyceraldehyde 3-phosphate | cytosol | 2.2.1.1 | 686659.3.38_42.peg | -
Transketolase | alpha-D-Ribose 5-phosphate + D-xylulose 5-phosphate(2-) <=> Glyceraldehyde 3-phosphate + Sedoheptulose 7-phosphate | cytosol | 2.2.1.1 | 686659.3.38_42.peg | -
ATPSedoheptulose 7-phosphate 1-phosphotransferase | ATP + Sedoheptulose 7-phosphate => ADP + H+ + Sedoheptulose 1,7-bisphosphate | cytosol | 2.7.1.11 | HMPREF1034_RS09865 or WP_002519750.1 or WP_011183599.1 | -
Ribose-5-Phosphate Isomerase | alpha-D-Ribose 5-phosphate <=> D-ribulose 5-phosphate(2-) | cytosol | 5.3.1.6 | 686659.3.1980_40.peg | -
Deoxyribokinase | ATP + 2-deoxy-D-ribose => 2-deoxy-D-ribose 5-phosphate(2-) + ADP + H+ | cytosol | 2.7.1.15 | WP_002516803.1 or WP_002515739.1 or HMPREF1034_RS10195 or HMPREF1034_RS05035 | -
beta-D-Glucose-6-phosphateNADP+ 1-oxoreductase | beta-D-glucose 6-phosphate + NADP+ <=> 6-phospho-D-glucono-1,5-lactone + H+ + NADPH | cytosol | 1.1.1.49 | 686659.3.2005_46.peg | -
6-Phosphogluconolactonase | 6-phospho-D-glucono-1,5-lactone + H2O => 6-Phospho-D-gluconate + H+ | cytosol | 3.1.1.31 | 686659.3.2003_31.peg | -
Phosphogluconate Dehydrogenase | 6-Phospho-D-gluconate + NADP+ => CO2 + NADPH + D-ribulose 5-phosphate(2-) | cytosol | 1.1.1.351, 1.1.1.44 | 686659.3.1974_18.peg | -
glucose 6-phosphate dehydrogenase | D-Glucose 6-phosphate + NADP+ => 6-phospho-D-glucono-1,5-lactone + H+ + NADPH | cytosol | - | 686659.3.2005_46.peg | -
ATP:Sedoheptulose 1-Phosphotransferase | Sedoheptulose + ATP <=> Sedoheptulose 1-phosphate + ADP + H+ | cytosol | 2.7.1.3 | HMPREF1034_RS06775 | -
Ribokinase | ATP + D-ribose => ADP + H+ + alpha-D-Ribose 5-phosphate | cytosol | 2.7.1.15 | WP_002515739.1 or WP_002516803.1 or HMPREF1034_RS05035 or HMPREF1034_RS10195 | -
Phosphoribosylpyrophosphate Synthetase | ATP + alpha-D-Ribose 5-phosphate <=> AMP + H+ + 5-Phospho-alpha-D-ribose 1-diphosphate | cytosol | 2.7.6.1 | HMPREF1034_RS07875 or WP_002513271.1 | -
L-ribulokinase (L-ribulose) | ATP + L-Ribulose => ADP + H+ + L-Ribulose 5-phosphate | cytosol | 2.7.1.16 | HMPREF1034_RS10410 or WP_002543679.1 or HMPREF1034_RS10420 | -
Xylulokinase | ATP + D-xylulose => ADP + H+ + D-xylulose 5-phosphate(2-) | cytosol | 2.7.1.17 | WP_002517476.1 | -

Subsystem: Pentose phosphate pathway